Phenylpropanoid biosynthesis in Sutterella wadsworthensis HGA0223
Subsystem of AGORA2 Sutterella wadsworthensis HGA0223, a genome-scale metabolic model of Sutterella wadsworthensis HGA0223, version 2.01. It holds 4 reactions and 2 genes.

- Coniferaldehyde + H2O + NADP+ <-> Ferulate + 2 H+ + NADPH in the cytosol. Coniferyl aldehyde:NADP oxidoreductase, encoded by WP_016475378.1 or HMPREF1476_RS12175.
- Coniferaldehyde + H2O + NAD+ <-> Ferulate + 2 H+ + NADH in the cytosol. Coniferyl aldehyde:NAD oxidoreductase, encoded by HMPREF1476_RS12175 or WP_016475378.1.
- H2O + NADP+ + Sinapaldehyde <-> 2 H+ + NADPH + Sinapate in the cytosol. sinapoyl aldehyde:NADP oxidoreductase, encoded by HMPREF1476_RS12175 or WP_016475378.1.
- H2O + NAD+ + Sinapaldehyde <-> 2 H+ + NADH + Sinapate in the cytosol. sinapoyl aldehyde:NAD oxidoreductase, encoded by HMPREF1476_RS12175 or WP_016475378.1.